One subsystem of AGORA2 Enterococcus faecium 7330381 1, a genome-scale metabolic model of Enterococcus faecium 7330381 1, version 2.01: 11 reactions and 12 genes.

reaction | equation | compartment | EC | gene rule | PMID
adenylsuccinate lyase | N6-(1,2-Dicarboxyethyl)-AMP ⇌ AMP + Fumarate | cytosol | 4.3.2.2 | SE5_RS12080 | -
adenylosuccinate lyase | (S)-2-[5-Amino-1-(5-phospho-D-ribosyl)imidazole-4-carboxamido]succinate ⇌ 5-Amino-1-(5-Phospho-D-ribosyl)imidazole-4-carboxamide + Fumarate | cytosol | 4.3.2.2 | SE5_RS12080 | -
Phosphoribosylaminoimidazolecarboxamide Formyltransferase | 10-Formyltetrahydrofolate + 5-Amino-1-(5-Phospho-D-ribosyl)imidazole-4-carboxamide ⇌ 5-Formamido-1-(5-phospho-D-ribosyl)imidazole-4-carboxamide + 5,6,7,8-Tetrahydrofolate | cytosol | 2.1.2.3 | 1157419.3.1817_12.peg | -
IMP Cyclohydrolase | Water + IMP ⇌ 5-Formamido-1-(5-phospho-D-ribosyl)imidazole-4-carboxamide | cytosol | 2.1.2.3, 3.5.4.10 | 1157419.3.1817_12.peg | -
Glutamine Phosphoribosyldiphosphate Amidotransferase | L-glutamine + Water + 5-Phospho-alpha-D-ribose 1-diphosphate → L-glutamate + Diphosphate + 5-Phospho-beta-D-ribosylamine | cytosol | 2.4.2.14 | 1157419.3.1814.peg | -
phosphoribosylglycinamide synthetase | ATP + Glycine + 5-Phospho-beta-D-ribosylamine → ADP + N1-(5-Phospho-D-ribosyl)glycinamide + proton + hydrogenphosphate | cytosol | 6.3.4.13 | 1157419.3.1818.peg | -
phosphoribosylglycinamide formyltransferase, irreversible | 10-Formyltetrahydrofolate + N1-(5-Phospho-D-ribosyl)glycinamide → N2-Formyl-N1-(5-phospho-D-ribosyl)glycinamide + proton + 5,6,7,8-Tetrahydrofolate | cytosol | 2.1.2.2 | 1157419.3.1816_3.peg | -
Phosphoribosylformylglycinamidine Synthase | ATP + N2-Formyl-N1-(5-phospho-D-ribosyl)glycinamide + L-glutamine + Water → ADP + 2-(Formamido)-N1-(5-phospho-D-ribosyl)acetamidine + L-glutamate + proton + hydrogenphosphate | cytosol | 6.3.5.3 | 1157419.3.1811_7.peg or 1157419.3.1812_6.peg or 1157419.3.1813_5.peg | -
phosphoribosylaminoimidazole synthase | ATP + 2-(Formamido)-N1-(5-phospho-D-ribosyl)acetamidine → ADP + 5-amino-1-(5-phospho-D-ribosyl)imidazole + 2 proton + hydrogenphosphate | cytosol | 6.3.3.1 | 1157419.3.1815_8.peg | -
Phosphoribosylaminoimidazole carboxylase | 5-amino-1-(5-phospho-D-ribosyl)imidazole + ATP + Bicarbonate → 5-amino-1-(5-phospho-D-ribosyl)imidazole-4-carboxylate + ADP + proton + hydrogenphosphate | cytosol | 4.1.1.21 | 1157419.3.1806_22.peg or 1157419.3.1807_9.peg | -
phosphoribosylaminoimidazolesuccinocarboxamide synthase | 5-amino-1-(5-phospho-D-ribosyl)imidazole-4-carboxylate + L-aspartate + ATP → (S)-2-[5-Amino-1-(5-phospho-D-ribosyl)imidazole-4-carboxamido]succinate + ADP + proton + hydrogenphosphate | cytosol | 6.3.2.6 | 1157419.3.1810_10.peg | -

Genes: SE5_RS12080, 1157419.3.1817_12.peg, 1157419.3.1806_22.peg, 1157419.3.1807_9.peg, 1157419.3.1816_3.peg, 1157419.3.1814.peg, 1157419.3.1818.peg, 1157419.3.1815_8.peg, 1157419.3.1810_10.peg, 1157419.3.1811_7.peg, 1157419.3.1812_6.peg, 1157419.3.1813_5.peg

Subsystem: Purine synthesis